One subsystem of cleanWorkspace (franciscozorrilla/Chalmers-iGEM2018), a genome-scale metabolic model of an organism or community that the file does not name: 16 reactions and 12 genes.

1. aldehyde dehydrogenase (acetaldehyde, NADP), EC 1.2.1.4, 1.2.1.5
   acetaldehyde + H2O + NADP(+) => acetate + 2 H+ + NADPH  (system)
   Genes: KQC40567.1 or KQC40810.1 or KQC41919.1 or KQC41920.1 or KQC44387.1
   Note: Included by getModelFromHomology

2. aldehyde dehydrogenase (acetylaldehyde, NAD), EC 1.2.1.5
   acetaldehyde + H2O + NAD => acetate + 2 H+ + NADH  (system)
   Genes: KQC40567.1 or KQC40810.1 or KQC41919.1 or KQC41920.1 or KQC44387.1
   Note: Included by getModelFromHomology

3. aldehyde dehydrogenase (indole-3-acetaldehyde, NAD), EC 1.2.1.5
   H2O + indol-3-ylacetaldehyde + NAD => 2 H+ + indole-3-acetate + NADH  (system)
   Genes: KQC40567.1 or KQC40810.1 or KQC41919.1 or KQC41920.1 or KQC44387.1
   Note: Included by getModelFromHomology

4. aldehyde dehydrogenase (indole-3-acetaldehyde, NADP), EC 1.2.1.4, 1.2.1.5
   H2O + indol-3-ylacetaldehyde + NADP(+) => 2 H+ + indole-3-acetate + NADPH  (system)
   Genes: KQC40567.1 or KQC40810.1 or KQC41919.1 or KQC41920.1 or KQC44387.1
   Note: Included by getModelFromHomology

5. aldehyde dehydrogenase (phenylacetaldehyde, NAD), EC 1.2.1.3
   H2O + NAD + phenylacetaldehyde => 2 H+ + NADH + phenylacetic acid  (system)
   Genes: KQC40567.1 or KQC40810.1 or KQC41919.1 or KQC41920.1 or KQC44387.1
   Note: Included by getModelFromHomology

6. Aminobutyraldehyde dehydrogenase, EC 1.2.1.5
   4-aminobutanal + H2O + NAD => gamma-aminobutyrate + 2 H+ + NADH  (system)
   Genes: KQC40567.1 or KQC40810.1 or KQC41919.1 or KQC41920.1 or KQC44387.1
   Note: Included by getModelFromHomology

7. 4-aminobutyrate transaminase, EC 2.6.1.19
   2-oxoglutarate + gamma-aminobutyrate => L-glutamate + succinic semialdehyde  (system)
   Genes: KQC43862.1
   Note: Included by getModelFromHomology

8. glutamate decarboxylase, EC 4.1.1.15
   H+ + L-glutamate => CO2 + gamma-aminobutyrate  (system)
   Genes: KQC41998.1
   Note: Included by getModelFromHomology

9. poylamine oxidase, EC 1.5.3.17
   H2O + N(1)-acetylspermine + oxygen => 3-aminopropanal + hydrogen peroxide + N(1)-acetylspermidine  (system)
   Genes: KQC41785.1
   Note: Included by getModelFromHomology

10. aldehyde dehydrogenase (3-aminopropanal, NAD), EC 1.2.1.3
   3-aminopropanal + H2O + NAD => beta-alanine + 2 H+ + NADH  (system)
   Genes: KQC40567.1 or KQC40810.1 or KQC41864.1 or KQC41919.1 or KQC41920.1 or KQC44387.1
   Note: Included by getModelFromHomology

11. pantothenate synthase, EC 6.3.2.1
   (R)-pantoate + ATP + beta-alanine => (R)-pantothenate + AMP + diphosphate + H+  (system)
   Genes: KQC43340.1
   Note: Included by getModelFromHomology

12. polyamine oxidase, EC 1.5.3.17
   H2O + N(1)-acetylspermidine + oxygen => 3-aminopropanal + hydrogen peroxide + N-acetylputrescine  (system)
   Genes: KQC41785.1
   Note: Included by getModelFromHomology

13. spermidine synthase, EC 2.5.1.16
   putrescine + S-adenosylmethioninamine => 5'-S-methyl-5'-thioadenosine + H+ + spermidine  (system)
   Genes: KQC40678.1 or KQC42265.1
   Note: Included by getModelFromHomology

14. spermine synthase, EC 2.5.1.22
   S-adenosylmethioninamine + spermidine => 5'-S-methyl-5'-thioadenosine + H+ + spermine  (system)
   Genes: KQC40678.1 or KQC42265.1
   Note: Included by getModelFromHomology

15. poylamine oxidase, EC 1.5.3.17
   H2O + oxygen + spermine => 3-aminopropanal + hydrogen peroxide + spermidine  (system)
   Genes: KQC41785.1
   Note: Included by getModelFromHomology

16. acetaldehyde dehydrogenase, EC 1.2.1.3
   acetaldehyde + H2O + NAD => acetate + H+ + NADH  (system)
   Genes: KQC40567.1 or KQC40810.1 or KQC41864.1 or KQC41919.1 or KQC41920.1 or KQC44387.1
   Note: Included by getModelFromHomology

Genes: KQC43862.1, KQC40567.1, KQC40810.1, KQC41864.1, KQC41919.1, KQC41920.1, KQC44387.1, KQC41998.1, KQC43340.1, KQC41785.1, KQC40678.1, KQC42265.1

Subsystem: beta-Alanine metabolism